Arginine and Proline Metabolism in Lactiplantibacillus plantarum WCFS1
Subsystem of MD1 (SystemsBioinformatics/pub-data), a genome-scale metabolic model of Lactiplantibacillus plantarum WCFS1. It holds 4 reactions and 4 genes.

reaction | equation | compartment | EC | gene rule | PMID
ACODA_1: Acetylornithine deacetylase | N2-Acetyl-L-ornithine + H2O → L Ornithine + Acetate | cytosol | 3.5.1.14, 3.5.1.16 | lp_1923 | -
OCBT_1: Ornithine carbamoyltransferase | Carbamoyl phosphate + L Ornithine ⇌ L-Citrulline + H+ + Phosphate | cytosol | 2.1.3.3 | lp_0532 | -
MTAN: Methylthioadenosine nucleosidase | H2O + 5-Methylthioadenosine → Adenine + 5-Methylthio-D-ribose | cytosol | 3.2.2.16, 3.2.2.9 | lp_2181 | -
ARGTRS_1: Arginyl tRNA synthetase | L-Arginine + ATP + TRNA(Arg) → Diphosphate + L-Arginyl-tRNA(Arg) + H+ + AMP | cytosol | - | lp_1391 | -